Lactobacillus plantarum strain JBE245 (Tjmoutinho/Lactobacillus): Pentose phosphate pathway
Organism: Lactiplantibacillus plantarum
15 reactions and 19 genes.
The model file names no subsystems; reactions are grouped by the subsystem or pathway that their identifiers have in BiGG, VMH, KEGG or MetaCyc, so a group may be only a fragment of its pathway.

1. beta-D-Glucose:NAD+ 1-oxoreductase, EC 1.1.1.118, 1.1.1.47
   NAD + beta-D-Glucose <=> NADH + H+ + Gluconolactone  (cytosol)
   Genes: 1590_._192_._peg_._2490 or 1590_._192_._peg_._2490

2. beta-D-Glucose:NADP+ 1-oxoreductase, EC 1.1.1.119, 1.1.1.47
   NADP + beta-D-Glucose <=> NADPH + H+ + Gluconolactone  (cytosol)
   Genes: 1590_._192_._peg_._2490 or 1590_._192_._peg_._2490

3. ATP:D-ribose 5-phosphotransferase, EC 2.7.1.15
   ATP + D-Ribose <=> ADP + H+ + ribose-5-phosphate  (cytosol)
   Genes: 1590_._192_._peg_._2020 or 1590_._192_._peg_._3149

4. ATP:D-ribose-5-phosphate diphosphotransferase, EC 2.7.6.1
   ATP + ribose-5-phosphate <=> AMP + H+ + PRPP  (cytosol)
   Genes: 1590_._192_._peg_._1946 or 1590_._192_._peg_._419

5. Sedoheptulose-7-phosphate:D-glyceraldehyde-3-phosphate glycolaldehyde transferase, EC 2.2.1.1
   Glyceraldehyde3-phosphate + Sedoheptulose7-phosphate <=> ribose-5-phosphate + D-Xylulose5-phosphate  (cytosol)
   Genes: 1590_._192_._peg_._3040 or 1590_._192_._peg_._962

6. D-Ribose 1,5-phosphomutase, EC 5.4.2.2, 5.4.2.7
   Ribose 1-phosphate <=> ribose-5-phosphate  (cytosol)
   Genes: 1590_._192_._peg_._28 or 1590_._192_._peg_._77

7. D-Ribulose-5-phosphate 3-epimerase, EC 5.1.3.1
   D-Ribulose5-phosphate <=> D-Xylulose5-phosphate  (cytosol)
   Genes: 1590_._192_._peg_._1468

8. D-Xylulose 5-phosphate D-glyceraldehyde-3-phosphate-lyase (adding phosphate; acetyl-phosphate-forming), EC 4.1.2.22, 4.1.2.9
   Phosphate + D-Xylulose5-phosphate => H2O + Glyceraldehyde3-phosphate + Acetylphosphate  (cytosol)
   Genes: 1590_._192_._peg_._2302 or 1590_._192_._peg_._3052

9. sedoheptulose-7-phosphate:D-glyceraldehyde-3-phosphate glyceronetransferase, EC 2.2.1.2
   Glyceraldehyde3-phosphate + Sedoheptulose7-phosphate <=> D-fructose-6-phosphate + D-Erythrose4-phosphate  (cytosol)
   Genes: 1590_._192_._peg_._3041

10. ATP:2-dehydro-3-deoxy-D-gluconate 6-phosphotransferase, EC 2.7.1.178, 2.7.1.45
   ATP + 2-keto-3-deoxygluconate <=> ADP + H+ + 2-Keto-3-deoxy-6-phosphogluconate  (cytosol)
   Genes: 1590_._192_._peg_._116

11. Deoxyribokinase, EC 2.7.1.15
   ADP + H+ + deoxyribose-5-phosphate <=> ATP + Thyminose  (cytosol)
   Genes: 1590_._192_._peg_._2020 or 1590_._192_._peg_._3149

12. ATP:D-Gluconate 6-phosphotransferase, EC 2.7.1.12
   ATP + GLCN <=> ADP + H+ + 6-Phospho-D-gluconate  (cytosol)
   Genes: 1590_._192_._peg_._1131 or 1590_._192_._peg_._1131

13. 6-Phospho-D-gluconate:NADP+ 2-oxidoreductase (decarboxylating), EC 1.1.1.351, 1.1.1.44
   NADP + 6-Phospho-D-gluconate => NADPH + CO2 + D-Ribulose5-phosphate  (cytosol)
   Genes: 1590_._192_._peg_._1132 or 1590_._192_._peg_._1397

14. beta-D-Glucose-6-phosphate:NADP+ 1-oxoreductase, EC 1.1.1.49
   NADP + beta-D-Glucose 6-phosphate <=> NADPH + H+ + 6-phospho-D-glucono-1-5-lactone  (cytosol)
   Genes: 1590_._192_._peg_._2320

15. 6-Phospho-D-glucono-1,5-lactone lactonohydrolase, EC 3.1.1.31
   H2O + 6-phospho-D-glucono-1-5-lactone => H+ + 6-Phospho-D-gluconate  (cytosol)
   Genes: 1590_._192_._peg_._1989